Path2Models BMID000000141361: Biosynthesis of siderophore group nonribosomal peptides
Organism: Escherichia fergusonii (strain ATCC 35469 / DSM 13698 / CDC 0568-73)
3 reactions and 8 genes.
The model assigns no subsystems; reactions are grouped by the KEGG pathway of their KEGG reaction, so a group may be only a fragment of its pathway. Arrows are two-way because the pipeline did not curate directions.

- chorismate(2-) ⇌ isochorismate(2-) in the intracellular. chorismate hydroxymutase (EC 5.4.4.2, 5.4.99.6), encoded by EFER_0903 or EFER_2501 or MetaCyc_GJJM_897_MONOMER or MetaCyc_GJJM_2504_MONOMER.
- H2O + isochorismate(2-) ⇌ 2,3-dihydroxy-2,3-dihydrobenzoate + pyruvate in the intracellular. Isochorismate pyruvate-hydrolase (EC 3.3.2.1), encoded by EFER_2499 or MetaCyc_GJJM_2502_MONOMER.
- H(+) + NADH(2-) + 2,3-dihydroxybenzoate ⇌ 2,3-dihydroxy-2,3-dihydrobenzoate + NAD(+) in the intracellular. 2,3-dihydro-2,3-dihydroxybenzoate:NAD+ oxidoreductase (EC 1.3.1.28), encoded by EFER_2498 or MetaCyc_GJJM_2501_MONOMER.

Genes: EFER_0903, EFER_2501, MetaCyc_GJJM_897_MONOMER, MetaCyc_GJJM_2504_MONOMER, EFER_2498, MetaCyc_GJJM_2501_MONOMER, EFER_2499, MetaCyc_GJJM_2502_MONOMER